A KEGG organism pathway
Organism: Dehalococcoides mccartyi DCMB5 (Prokaryotes > Bacteria > Chloroflexota > Dehalococcoides) (part 2 of 3)
Projected from a reference pathway through KEGG orthologs, so not all of it need apply to this organism.

[Reaction sequence 23]
(5) New starting compound: CDP <=> dCDP. dCDP + Thioredoxin disulfide + H2O <=> Thioredoxin + CDP (R02024, EC 1.17.4.1). Catalysed by ribonucleoside-diphosphate reductase alpha chain: nrd1, nrd2, nrd3.
(6) dCDP <=> dCTP. ATP + dCDP <=> ADP + dCTP (R02326, EC 2.7.4.6). Catalysed by nucleoside-diphosphate kinase: ndk.
(7) New starting compound: UDP <=> dUDP. dUDP + Thioredoxin disulfide + H2O <=> Thioredoxin + UDP (R02018, EC 1.17.4.1). Catalysed by ribonucleoside-diphosphate reductase alpha chain: nrd1, nrd2, nrd3.
(8) dUDP <=> dUTP. ATP + dUDP <=> ADP + dUTP (R02331, EC 2.7.4.6). Catalysed by nucleoside-diphosphate kinase: ndk.

[Reaction sequence 24 (genes listed for only part of it)]
(1) D-Glyceraldehyde 3-phosphate + Pyruvate <=> 1-Deoxy-D-xylulose 5-phosphate. Pyruvate + D-Glyceraldehyde 3-phosphate <=> 1-Deoxy-D-xylulose 5-phosphate + CO2 (R05636, EC 2.2.1.7). Catalysed by 1-deoxy-D-xylulose-5-phosphate synthase: dxs (dcmb_713).
(2) 1-Deoxy-D-xylulose 5-phosphate <=> 2-C-Methyl-D-erythritol 4-phosphate. 2-C-Methyl-D-erythritol 4-phosphate + NADP+ <=> 1-Deoxy-D-xylulose 5-phosphate + NADPH + H+ (R05688, EC 1.1.1.267). Catalysed by 1-deoxy-D-xylulose-5-phosphate reductoisomerase: dxr (dcmb_385).
(3) 2-C-Methyl-D-erythritol 4-phosphate <=> 4-(Cytidine 5'-diphospho)-2-C-methyl-D-erythritol. 2-C-Methyl-D-erythritol 4-phosphate + CTP <=> 4-(Cytidine 5'-diphospho)-2-C-methyl-D-erythritol + Diphosphate (R05633, EC 2.7.7.60). Catalysed by 2-C-methyl-D-erythritol 4-phosphate cytidylyltransferase: ispD (dcmb_57).
(4) 4-(Cytidine 5'-diphospho)-2-C-methyl-D-erythritol <=> 2-Phospho-4-(cytidine 5'-diphospho)-2-C-methyl-D-erythritol. 4-(Cytidine 5'-diphospho)-2-C-methyl-D-erythritol + ATP <=> 2-Phospho-4-(cytidine 5'-diphospho)-2-C-methyl-D-erythritol + ADP (R05634, EC 2.7.1.148). Catalysed by 4-diphosphocytidyl-2-C-methyl-D-erythritol kinase: ispE (dcmb_417).
(5) 2-Phospho-4-(cytidine 5'-diphospho)-2-C-methyl-D-erythritol <=> 2-C-Methyl-D-erythritol 2,4-cyclodiphosphate. 2-Phospho-4-(cytidine 5'-diphospho)-2-C-methyl-D-erythritol <=> 2-C-Methyl-D-erythritol 2,4-cyclodiphosphate + CMP (R05637, EC 4.6.1.12). Catalysed by 2-C-methyl-D-erythritol 2,4-cyclodiphosphate synthase: ispF (dcmb_58).
(6) 2-C-Methyl-D-erythritol 2,4-cyclodiphosphate <=> 1-Hydroxy-2-methyl-2-butenyl 4-diphosphate. 2-C-Methyl-D-erythritol 2,4-cyclodiphosphate + 2 Reduced ferredoxin <=> 1-Hydroxy-2-methyl-2-butenyl 4-diphosphate + H2O + 2 Oxidized ferredoxin (R08689, EC 1.17.7.1). Catalysed by (E)-4-hydroxy-3-methylbut-2-enyl-diphosphate synthase: ispG (dcmb_383). Alternatively: 1-Hydroxy-2-methyl-2-butenyl 4-diphosphate + H2O + Oxidized flavodoxin <=> 2-C-Methyl-D-erythritol 2,4-cyclodiphosphate + Reduced flavodoxin (R10859, EC 1.17.7.3). Catalysed by (E)-4-hydroxy-3-methylbut-2-enyl-diphosphate synthase: ispG.
(7) 1-Hydroxy-2-methyl-2-butenyl 4-diphosphate <=> Isopentenyl diphosphate. 1-Hydroxy-2-methyl-2-butenyl 4-diphosphate + 2 Reduced ferredoxin + 2 H+ <=> Isopentenyl diphosphate + 2 Oxidized ferredoxin + H2O (R05884, EC 1.17.7.4). Catalysed by 4-hydroxy-3-methylbut-2-en-1-yl diphosphate reductase: ispH (dcmb_1203).
(8) Isopentenyl diphosphate <=> Dimethylallyl diphosphate. Reaction R01123. No gene is listed for this step.

[Reaction sequence 25]
(1) UDP <=> dUDP. Reaction R02018 (nrd1, nrd2, nrd3), as in step 7 of reaction sequence 23.
(2) dUDP <=> dUTP. Reaction R02331 (ndk), as in step 8 of reaction sequence 23.
(3) dUTP <=> dUMP. dUTP + H2O <=> dUMP + Diphosphate (R02100, EC 3.6.1.23). Catalysed by dUTP diphosphatase: dut (dcmb_427).
(4) dUMP <=> dTMP. dUMP + 5,10-Methylenetetrahydrofolate <=> Dihydrofolate + dTMP (R02101, EC 2.1.1.45). Catalysed by thymidylate synthase: thyA (dcmb_786). Alternatively: 5,10-Methylenetetrahydrofolate + dUMP + NADPH + H+ <=> Tetrahydrofolate + dTMP + NADP+ (R06613, EC 2.1.1.148). Catalysed by thymidylate synthase (FAD): thyX (dcmb_1343).
(5) dTMP <=> dTDP. ATP + dTMP <=> ADP + dTDP (R02094, EC 2.7.4.9). Catalysed by dTMP kinase: tmk (dcmb_747).
(6) dTDP <=> dTTP. ATP + dTDP <=> ADP + dTTP (R02093, EC 2.7.4.6). Catalysed by nucleoside-diphosphate kinase: ndk.

[Reaction sequence 26 (genes listed for only part of it)]
(1) Phosphoenolpyruvate + D-Erythrose 4-phosphate <=> 2-Dehydro-3-deoxy-D-arabino-heptonate 7-phosphate. Phosphoenolpyruvate + D-Erythrose 4-phosphate + H2O <=> 2-Dehydro-3-deoxy-D-arabino-heptonate 7-phosphate + Orthophosphate (R01826, EC 2.5.1.54). Catalysed by 3-deoxy-7-phosphoheptulonate synthase: aroF2 (dcmb_1335), aroF1 (dcmb_479).
(2) 2-Dehydro-3-deoxy-D-arabino-heptonate 7-phosphate <=> 3-Dehydroquinate. 2-Dehydro-3-deoxy-D-arabino-heptonate 7-phosphate <=> 3-Dehydroquinate + Orthophosphate (R03083, EC 4.2.3.4). Catalysed by 3-dehydroquinate synthase: dcmb_412, aroB (dcmb_478).
(3) 3-Dehydroquinate <=> 3-Dehydroshikimate. 3-Dehydroquinate <=> 3-Dehydroshikimate + H2O (R03084, EC 4.2.1.10). Catalysed by 3-dehydroquinate dehydratase I: aroD (dcmb_477).
(4) 3-Dehydroshikimate <=> Shikimate. Reaction R02413. No gene is listed for this step.
(5) Shikimate <=> Shikimate 3-phosphate. ATP + Shikimate <=> ADP + Shikimate 3-phosphate (R02412, EC 2.7.1.71). Catalysed by shikimate kinase: aroK (dcmb_475).
(6) Shikimate 3-phosphate <=> 5-O-(1-Carboxyvinyl)-3-phosphoshikimate. Phosphoenolpyruvate + Shikimate 3-phosphate <=> Orthophosphate + 5-O-(1-Carboxyvinyl)-3-phosphoshikimate (R03460, EC 2.5.1.19). Catalysed by 3-phosphoshikimate 1-carboxyvinyltransferase: aroA (dcmb_474).
(7) 5-O-(1-Carboxyvinyl)-3-phosphoshikimate <=> Chorismate. 5-O-(1-Carboxyvinyl)-3-phosphoshikimate <=> Chorismate + Orthophosphate (R01714, EC 4.2.3.5). Catalysed by chorismate synthase: aroC (dcmb_473).

[Reaction sequence 27]
(1) L-Glutamine <=> Carbamoyl phosphate. 2 ATP + L-Glutamine + HCO3- + H2O <=> 2 ADP + Orthophosphate + L-Glutamate + Carbamoyl phosphate (R00575, EC 6.3.5.5). Catalysed by carbamoyl-phosphate synthase large subunit: carB (dcmb_1065); carbamoyl-phosphate synthase small subunit: carA (dcmb_1064).
(2) Carbamoyl phosphate <=> N-Carbamoyl-L-aspartate. Carbamoyl phosphate + L-Aspartate <=> Orthophosphate + N-Carbamoyl-L-aspartate (R01397, EC 2.1.3.2). Catalysed by aspartate carbamoyltransferase catalytic subunit: pyrB (dcmb_1062).
(3) N-Carbamoyl-L-aspartate <=> (S)-Dihydroorotate. (S)-Dihydroorotate + H2O <=> N-Carbamoyl-L-aspartate (R01993, EC 3.5.2.3). Catalysed by dihydroorotase: pyrC (dcmb_1063).
(4) (S)-Dihydroorotate <=> Orotate. (S)-Dihydroorotate + NAD+ <=> Orotate + H+ + NADH (R01869, EC 1.3.1.14). Catalysed by dihydroorotate dehydrogenase electron transfer subunit: pyrK (dcmb_1066); dihydroorotate dehydrogenase (NAD+) catalytic subunit: dcmb_1231.
(5) Orotate + 5-Phospho-alpha-D-ribose 1-diphosphate <=> Orotidine 5'-phosphate. Orotidine 5'-phosphate + Diphosphate <=> Orotate + 5-Phospho-alpha-D-ribose 1-diphosphate (R01870, EC 2.4.2.10). Catalysed by orotate phosphoribosyltransferase: pyrE (dcmb_1057).
(6) Orotidine 5'-phosphate <=> UMP. Orotidine 5'-phosphate <=> UMP + CO2 (R00965, EC 4.1.1.23). Catalysed by orotidine-5'-phosphate decarboxylase: pyrF (dcmb_12).

[Reaction sequence 28 (genes listed for only part of it)]
(1) Malonyl-[acyl-carrier protein] <=> Malonyl-[acp] methyl ester. Reaction R09543. No gene is listed for this step.
(2) Malonyl-[acp] methyl ester <=> 3-Ketoglutaryl-[acp] methyl ester. Malonyl-[acp] methyl ester + Malonyl-[acyl-carrier protein] <=> 3-Ketoglutaryl-[acp] methyl ester + CO2 + Acyl-carrier protein (R10115, EC 2.3.1.179). Catalysed by 3-oxoacyl-[acyl-carrier-protein] synthase II: fabF (dcmb_898).
(3) 3-Ketoglutaryl-[acp] methyl ester <=> 3-Hydroxyglutaryl-[acp] methyl ester. 3-Ketoglutaryl-[acp] methyl ester + NADPH + H+ <=> 3-Hydroxyglutaryl-[acp] methyl ester + NADP+ (R10116, EC 1.1.1.100). Catalysed by 3-oxoacyl-[acyl-carrier protein] reductase: fabG (dcmb_1136).
(4) 3-Hydroxyglutaryl-[acp] methyl ester <=> Enoylglutaryl-[acp] methyl ester. Reaction R10117. No gene is listed for this step.
(5) Enoylglutaryl-[acp] methyl ester <=> Glutaryl-[acp] methyl ester. Enoylglutaryl-[acp] methyl ester + NADPH + H+ <=> Glutaryl-[acp] methyl ester + NADP+ (R10118, EC 1.3.1.10). Catalysed by enoyl-[acyl-carrier protein] reductase I: fabI (dcmb_1131).
(6) Glutaryl-[acp] methyl ester <=> 3-Ketopimeloyl-[acp] methyl ester. Glutaryl-[acp] methyl ester + Malonyl-[acyl-carrier protein] <=> 3-Ketopimeloyl-[acp] methyl ester + CO2 + Acyl-carrier protein (R10119, EC 2.3.1.179). Catalysed by 3-oxoacyl-[acyl-carrier-protein] synthase II: fabF.
(7) 3-Ketopimeloyl-[acp] methyl ester <=> 3-Hydroxypimeloyl-[acp] methyl ester. 3-Ketopimeloyl-[acp] methyl ester + NADPH + H+ <=> 3-Hydroxypimeloyl-[acp] methyl ester + NADP+ (R10120, EC 1.1.1.100). Catalysed by 3-oxoacyl-[acyl-carrier protein] reductase: fabG.
(8) 3-Hydroxypimeloyl-[acp] methyl ester <=> Enoylpimeloyl-[acp] methyl ester. Reaction R10121. No gene is listed for this step.
(9) Enoylpimeloyl-[acp] methyl ester <=> Pimeloyl-[acyl-carrier protein] methyl ester. Enoylpimeloyl-[acp] methyl ester + NADPH + H+ <=> Pimeloyl-[acyl-carrier protein] methyl ester + NADP+ (R10122, EC 1.3.1.10). Catalysed by enoyl-[acyl-carrier protein] reductase I: fabI.
(10) Pimeloyl-[acyl-carrier protein] methyl ester <=> Pimeloyl-[acyl-carrier protein]. Reaction R09725. No gene is listed for this step.

[Reaction sequence 29 (genes listed for only part of it)]
(1) L-Aspartate <=> 4-Phospho-L-aspartate. Reaction R00480 (metL), as in step 1 of reaction sequence 3.
(2) 4-Phospho-L-aspartate <=> L-Aspartate 4-semialdehyde. Reaction R02291 (asd), as in step 2 of reaction sequence 3.
(3) L-Aspartate 4-semialdehyde <=> L-Homoserine. L-Homoserine + NAD+ <=> L-Aspartate 4-semialdehyde + NADH + H+ (R01773, EC 1.1.1.3). Catalysed by homoserine dehydrogenase: metM (dcmb_1069). Alternatively: L-Homoserine + NADP+ <=> L-Aspartate 4-semialdehyde + NADPH + H+ (R01775, EC 1.1.1.3). Catalysed by homoserine dehydrogenase: metM.
(4) L-Homoserine <=> O-Phospho-L-homoserine. Reaction R01771. No gene is listed for this step.
(5) O-Phospho-L-homoserine <=> L-Threonine. O-Phospho-L-homoserine + H2O <=> L-Threonine + Orthophosphate (R01466, EC 4.2.3.1). Catalysed by threonine synthase: thrC (dcmb_1068).

[Reaction sequence 30 (genes listed for only part of it)]
(1) GTP <=> Formamidopyrimidine nucleoside triphosphate. GTP + H2O <=> Formamidopyrimidine nucleoside triphosphate (R00428, EC 3.5.4.16). Catalysed by GTP cyclohydrolase IA: folE (dcmb_1067).
(2) Formamidopyrimidine nucleoside triphosphate <=> 2,5-Diaminopyrimidine nucleoside triphosphate. Formamidopyrimidine nucleoside triphosphate + H2O <=> 2,5-Diaminopyrimidine nucleoside triphosphate + Formate (R05046, EC 3.5.4.16). Catalysed by GTP cyclohydrolase IA: folE.
(3) 2,5-Diaminopyrimidine nucleoside triphosphate <=> 2,5-Diamino-6-(5'-triphosphoryl-3',4'-trihydroxy-2'-oxopentyl)-amino-4-oxopyrimidine (R05048, EC 3.5.4.16). Catalysed by GTP cyclohydrolase IA: folE.
(4) 2,5-Diamino-6-(5'-triphosphoryl-3',4'-trihydroxy-2'-oxopentyl)-amino-4-oxopyrimidine <=> 7,8-Dihydroneopterin 3'-triphosphate. 7,8-Dihydroneopterin 3'-triphosphate + H2O <=> 2,5-Diamino-6-(5'-triphosphoryl-3',4'-trihydroxy-2'-oxopentyl)-amino-4-oxopyrimidine (R04639, EC 3.5.4.16). Catalysed by GTP cyclohydrolase IA: folE.
(5) 7,8-Dihydroneopterin 3'-triphosphate <=> 6-Pyruvoyltetrahydropterin. 7,8-Dihydroneopterin 3'-triphosphate <=> 6-Pyruvoyltetrahydropterin + Triphosphate (R04286, EC 4.2.3.12). Catalysed by 6-pyruvoyltetrahydropterin/6-carboxytetrahydropterin synthase: dcmb_1491.
(6) 6-Pyruvoyltetrahydropterin <=> Tetrahydrobiopterin. Reaction R08208. No gene is listed for this step.

[Reaction sequence 31 (genes listed for only part of it)]
(1) L-Valine <=> 3-Methyl-2-oxobutanoic acid. Reaction R01214 (dcmb_9), as in step 5 of reaction sequence 1.
(2) 3-Methyl-2-oxobutanoic acid <=> 2-Dehydropantoate. 5,10-Methylenetetrahydrofolate + 3-Methyl-2-oxobutanoic acid + H2O <=> Tetrahydrofolate + 2-Dehydropantoate (R01226, EC 2.1.2.11). Catalysed by 3-methyl-2-oxobutanoate hydroxymethyltransferase: panB (dcmb_770).
(3) 2-Dehydropantoate <=> (R)-Pantoate. Reaction R02472. No gene is listed for this step.
(4) New starting compound: L-Aspartate <=> beta-Alanine. L-Aspartate <=> beta-Alanine + CO2 (R00489, EC 4.1.1.11). Catalysed by aspartate 1-decarboxylase: panD (dcmb_769).
(5) (R)-Pantoate + beta-Alanine <=> Pantothenate. ATP + (R)-Pantoate + beta-Alanine <=> AMP + Diphosphate + Pantothenate (R02473, EC 6.3.2.1). Catalysed by pantoate--beta-alanine ligase: panC (dcmb_771).

[Reaction sequence 32 (genes listed for only part of it)]
(1) Acetyl-CoA <=> Pyruvate. 2 Reduced ferredoxin + Acetyl-CoA + CO2 + 2 H+ <=> 2 Oxidized ferredoxin + Pyruvate + CoA (R01196, EC 1.2.7.1). Catalysed by pyruvate ferredoxin oxidoreductase alpha subunit: porA (dcmb_693); pyruvate ferredoxin oxidoreductase beta subunit: porB (dcmb_694); pyruvate ferredoxin oxidoreductase delta subunit: porD (dcmb_692); pyruvate ferredoxin oxidoreductase gamma subunit: porC (dcmb_691).
(2) Pyruvate <=> Oxaloacetate. ATP + Pyruvate + HCO3- <=> ADP + Orthophosphate + Oxaloacetate (R00344, EC 6.4.1.1). Catalysed by pyruvate carboxylase subunit A: pycA (dcmb_144); pyruvate carboxylase subunit B: pycB (dcmb_143).
(3) Oxaloacetate <=> (S)-Malate. (S)-Malate + NAD+ <=> Oxaloacetate + NADH + H+ (R00342, EC 1.1.1.37). Catalysed by malate dehydrogenase: mdh (dcmb_462).
(4) (S)-Malate <=> Fumarate. (S)-Malate <=> Fumarate + H2O (R01082, EC 4.2.1.2). Catalysed by fumarate hydratase subunit alpha: dcmb_464; fumarate hydratase subunit beta: dcmb_465.
(5) Fumarate <=> Succinate. Reaction R10660. No gene is listed for this step.
(6) Succinate <=> Succinyl-CoA. Reaction R00405. No gene is listed for this step.
(7) Succinyl-CoA <=> 2-Oxoglutarate. Reaction R01197. No gene is listed for this step.

[Reaction sequence 33]
(1) Chorismate <=> Prephenate (R01715, EC 5.4.99.5). Catalysed by chorismate mutase / prephenate dehydratase: pheA (dcmb_472).
(2) Prephenate <=> 3-(4-Hydroxyphenyl)pyruvate. Prephenate + NAD+ <=> 3-(4-Hydroxyphenyl)pyruvate + CO2 + NADH + H+ (R01728, EC 1.3.1.12). Catalysed by prephenate dehydrogenase: dcmb_471.
(3) 3-(4-Hydroxyphenyl)pyruvate <=> L-Tyrosine. L-Tyrosine + 2-Oxoglutarate <=> 3-(4-Hydroxyphenyl)pyruvate + L-Glutamate (R00734, EC 2.6.1.9). Catalysed by histidinol-phosphate aminotransferase: cobD, hisC.

[Reaction sequence 34 (genes listed for only part of it)]
(1) L-Methionine <=> S-Adenosyl-L-methionine. Orthophosphate + Diphosphate + S-Adenosyl-L-methionine <=> ATP + L-Methionine + H2O (R00177, EC 2.5.1.6). Catalysed by S-adenosylmethionine synthetase: metK (dcmb_521).
(2) S-Adenosyl-L-methionine <=> S-Adenosyl-L-homocysteine. S-Adenosyl-L-methionine + DNA cytosine <=> S-Adenosyl-L-homocysteine + 5-Methylcytosine in DNA (R04858, EC 2.1.1.37). Catalysed by DNA (cytosine-5)-methyltransferase 1: dcmb_260.
(3) S-Adenosyl-L-homocysteine <=> L-Homocysteine. S-Adenosyl-L-homocysteine + H2O <=> Adenosine + L-Homocysteine (R00192, EC 3.13.2.1). Catalysed by adenosylhomocysteinase: ahcY (dcmb_522).
(4) L-Serine + L-Homocysteine <=> L-Cystathionine. Reaction R01290. No gene is listed for this step.

[Reaction sequence 35 (genes listed for only part of it)]
(1) Pyruvate <=> (R)-2-Methylmalate. Reaction R07399. No gene is listed for this step.
(2) (R)-2-Methylmalate <=> 2-Methylmaleate. (R)-2-Methylmalate <=> 2-Methylmaleate + H2O (R03896, EC 4.2.1.35). Catalysed by 3-isopropylmalate/(R)-2-methylmalate dehydratase large subunit: leuC1, leuC2; 3-isopropylmalate/(R)-2-methylmalate dehydratase small subunit: leuD1, leuD2.
(3) 2-Methylmaleate <=> D-erythro-3-Methylmalate. 2-Methylmaleate + H2O <=> D-erythro-3-Methylmalate (R03898, EC 4.2.1.35). Catalysed by 3-isopropylmalate/(R)-2-methylmalate dehydratase large subunit: leuC1, leuC2; 3-isopropylmalate/(R)-2-methylmalate dehydratase small subunit: leuD1, leuD2.
(4) D-erythro-3-Methylmalate <=> 2-Oxobutanoate. 2-Oxobutanoate + CO2 + NADH + H+ <=> D-erythro-3-Methylmalate + NAD+ (R00994, EC 1.1.1.85). Catalysed by 3-isopropylmalate dehydrogenase: leuB.

[Reaction sequence 36 (genes listed for only part of it)]
(1) Glycine + NAD+ <=> ADP-5-ethyl-4-methylthiazole-2-carboxylate. Reaction R12026. No gene is listed for this step.
(2) ADP-5-ethyl-4-methylthiazole-2-carboxylate <=> 2-(2-Carboxy-4-methylthiazol-5-yl)ethyl phosphate. Reaction R10711. No gene is listed for this step.
(3) New starting compound: Aminoimidazole ribotide <=> 4-Amino-2-methyl-5-(phosphooxymethyl)pyrimidine. Aminoimidazole ribotide + S-Adenosyl-L-methionine <=> 4-Amino-2-methyl-5-(phosphooxymethyl)pyrimidine + 5'-Deoxyadenosine + L-Methionine + Formate + CO (R03472, EC 4.1.99.17). Catalysed by phosphomethylpyrimidine synthase: dcmb_743.
(4) 4-Amino-2-methyl-5-(phosphooxymethyl)pyrimidine <=> 4-Amino-5-hydroxymethyl-2-methylpyrimidine diphosphate. Reaction R04509. No gene is listed for this step.
(5) 4-Amino-5-hydroxymethyl-2-methylpyrimidine diphosphate + 2-(2-Carboxy-4-methylthiazol-5-yl)ethyl phosphate <=> Thiamin monophosphate. 4-Amino-5-hydroxymethyl-2-methylpyrimidine diphosphate + 2-(2-Carboxy-4-methylthiazol-5-yl)ethyl phosphate <=> Thiamin monophosphate + Diphosphate + CO2 (R10712, EC 2.5.1.3). Catalysed by thiamine-phosphate pyrophosphorylase: thiE (dcmb_751).
(6) Thiamin monophosphate <=> Thiamin diphosphate. ATP + Thiamin monophosphate <=> ADP + Thiamin diphosphate (R00617, EC 2.7.4.16). Catalysed by thiamine-monophosphate kinase: thiL (dcmb_409).

[Reaction sequence 37 (genes listed for only part of it)]
(1) D-Fructose 6-phosphate <=> D-Glucosamine 6-phosphate. Reaction R00768 (glmS), as in step 1 of reaction sequence 14.
(2) D-Glucosamine 6-phosphate <=> D-Galactosamine 6-phosphate. Reaction R12220. No gene is listed for this step.
(3) D-Galactosamine 6-phosphate <=> alpha-D-Galactosamine 1-phosphate. Reaction R12221. No gene is listed for this step.
(4) alpha-D-Galactosamine 1-phosphate <=> N-Acetyl-alpha-D-galactosamine 1-phosphate. Acetyl-CoA + alpha-D-Galactosamine 1-phosphate <=> CoA + N-Acetyl-alpha-D-galactosamine 1-phosphate (R12242, EC 2.3.1.276). Catalysed by UDP-N-acetylglucosamine diphosphorylase / glucose-1-phosphate thymidylyltransferase / UDP-N-acetylgalactosamine diphosphorylase / glucosamine-1-phosphate N-acetyltransferase / galactosamine-1-phosphate N-acetyltransferase: glmU1.
(5) N-Acetyl-alpha-D-galactosamine 1-phosphate <=> UDP-N-acetyl-D-galactosamine. UTP + N-Acetyl-alpha-D-galactosamine 1-phosphate <=> Diphosphate + UDP-N-acetyl-D-galactosamine (R10183, EC 2.7.7.83). Catalysed by UDP-N-acetylglucosamine diphosphorylase / glucose-1-phosphate thymidylyltransferase / UDP-N-acetylgalactosamine diphosphorylase / glucosamine-1-phosphate N-acetyltransferase / galactosamine-1-phosphate N-acetyltransferase: glmU1.

[Reaction sequence 38 (genes listed for only part of it)]
(1) Oxaloacetate + Acetyl-CoA <=> Citrate. Citrate + CoA <=> Acetyl-CoA + H2O + Oxaloacetate (R00351, EC 2.3.3.3). Catalysed by citrate (Re)-synthase: dcmb_1500.
(2) Citrate <=> Isocitrate. Reaction R01325 then R01900 or R01324. No gene is listed for this step.
(3) Isocitrate <=> 2-Oxoglutarate. Isocitrate + NAD+ <=> 2-Oxoglutarate + CO2 + NADH + H+ (R00709, EC 1.1.1.41). Catalysed by isocitrate dehydrogenase (NAD+): icd (dcmb_461).

[Reaction sequence 39 (genes listed for only part of it)]
(1) Sedoheptulose 7-phosphate <=> D-glycero-alpha-D-manno-Heptose 7-phosphate (R09769, EC 5.3.1.28). Catalysed by D-sedoheptulose 7-phosphate isomerase: dcmb_210.
(2) D-glycero-alpha-D-manno-Heptose 7-phosphate <=> D-glycero-alpha-D-manno-Heptose 1,7-bisphosphate. D-glycero-alpha-D-manno-Heptose 7-phosphate + ATP <=> D-glycero-alpha-D-manno-Heptose 1,7-bisphosphate + ADP (R09770, EC 2.7.1.168). Catalysed by D-glycero-alpha-D-manno-heptose-7-phosphate kinase: dcmb_209.
(3) D-glycero-alpha-D-manno-Heptose 1,7-bisphosphate <=> D-glycero-alpha-D-manno-Heptose 1-phosphate. Reaction R09771. No gene is listed for this step.
(4) D-glycero-alpha-D-manno-Heptose 1-phosphate <=> GDP-D-glycero-alpha-D-manno-heptose. Reaction R09772. No gene is listed for this step.

[Reaction sequence 40 (genes listed for only part of it)]
(1) D-Fructose 6-phosphate <=> D-Mannose 6-phosphate. D-Mannose 6-phosphate <=> D-Fructose 6-phosphate (R00772, EC 5.3.1.8). Catalysed by glucose/mannose-6-phosphate isomerase: dcmb_518.
(2) D-Mannose 6-phosphate <=> D-Mannose 1-phosphate. Reaction R01818. No gene is listed for this step.
(3) D-Mannose 1-phosphate <=> GDP-mannose. GTP + D-Mannose 1-phosphate <=> Diphosphate + GDP-mannose (R00885, EC 2.7.7.13). Catalysed by mannose-1-phosphate guanylyltransferase: dcmb_1071, dcmb_208.

[Further reactions]
Acetyl-[acyl-carrier protein] + Malonyl-[acyl-carrier protein] <=> Acetoacetyl-[acp]. Acetyl-[acyl-carrier protein] + Malonyl-[acyl-carrier protein] <=> Acetoacetyl-[acp] + CO2 + Acyl-carrier protein (R04355, EC 2.3.1.179). Catalysed by 3-oxoacyl-[acyl-carrier-protein] synthase II: fabF.
Acetoacetyl-[acp] <=> (3R)-3-Hydroxybutanoyl-[acyl-carrier protein]. (3R)-3-Hydroxybutanoyl-[acyl-carrier protein] + NADP+ <=> Acetoacetyl-[acp] + NADPH + H+ (R04533, EC 1.1.1.100). Catalysed by 3-oxoacyl-[acyl-carrier protein] reductase: fabG.
But-2-enoyl-[acyl-carrier protein] <=> Butyryl-[acp]. Butyryl-[acp] + NAD+ <=> But-2-enoyl-[acyl-carrier protein] + NADH + H+ (R04429, EC 1.3.1.9). Catalysed by enoyl-[acyl-carrier protein] reductase I: fabI.
But-2-enoyl-[acyl-carrier protein] <=> Butyryl-[acp]. Butyryl-[acp] + NADP+ <=> But-2-enoyl-[acyl-carrier protein] + NADPH + H+ (R04430, EC 1.3.1.10). Catalysed by enoyl-[acyl-carrier protein] reductase I: fabI.
Butyryl-[acp] + Malonyl-[acyl-carrier protein] <=> 3-Oxohexanoyl-[acp]. Butyryl-[acp] + Malonyl-[acyl-carrier protein] <=> 3-Oxohexanoyl-[acp] + CO2 + Acyl-carrier protein (R04952, EC 2.3.1.179). Catalysed by 3-oxoacyl-[acyl-carrier-protein] synthase II: fabF.
3-Oxohexanoyl-[acp] <=> (3R)-3-Hydroxyhexanoyl-[acyl-carrier protein]. (3R)-3-Hydroxyhexanoyl-[acyl-carrier protein] + NADP+ <=> 3-Oxohexanoyl-[acp] + NADPH + H+ (R04953, EC 1.1.1.100). Catalysed by 3-oxoacyl-[acyl-carrier protein] reductase: fabG.
trans-Hex-2-enoyl-[acp] <=> Hexanoyl-[acp]. Hexanoyl-[acp] + NAD+ <=> trans-Hex-2-enoyl-[acp] + NADH + H+ (R04955, EC 1.3.1.9). Catalysed by enoyl-[acyl-carrier protein] reductase I: fabI.
trans-Hex-2-enoyl-[acp] <=> Hexanoyl-[acp]. Hexanoyl-[acp] + NADP+ <=> trans-Hex-2-enoyl-[acp] + NADPH + H+ (R04956, EC 1.3.1.10). Catalysed by enoyl-[acyl-carrier protein] reductase I: fabI.
Hexanoyl-[acp] + Malonyl-[acyl-carrier protein] <=> 3-Oxooctanoyl-[acp]. Hexanoyl-[acp] + Malonyl-[acyl-carrier protein] <=> 3-Oxooctanoyl-[acp] + CO2 + Acyl-carrier protein (R04957, EC 2.3.1.179). Catalysed by 3-oxoacyl-[acyl-carrier-protein] synthase II: fabF.
3-Oxooctanoyl-[acp] <=> (3R)-3-Hydroxyoctanoyl-[acyl-carrier protein]. (3R)-3-Hydroxyoctanoyl-[acyl-carrier protein] + NADP+ <=> 3-Oxooctanoyl-[acp] + NADPH + H+ (R04536, EC 1.1.1.100). Catalysed by 3-oxoacyl-[acyl-carrier protein] reductase: fabG.
trans-Oct-2-enoyl-[acp] <=> Octanoyl-[acp]. Octanoyl-[acp] + NAD+ <=> trans-Oct-2-enoyl-[acp] + NADH + H+ (R04958, EC 1.3.1.9). Catalysed by enoyl-[acyl-carrier protein] reductase I: fabI.
trans-Oct-2-enoyl-[acp] <=> Octanoyl-[acp]. Octanoyl-[acp] + NADP+ <=> trans-Oct-2-enoyl-[acp] + NADPH + H+ (R04959, EC 1.3.1.10). Catalysed by enoyl-[acyl-carrier protein] reductase I: fabI.
Octanoyl-[acp] + Malonyl-[acyl-carrier protein] <=> 3-Oxodecanoyl-[acp]. Octanoyl-[acp] + Malonyl-[acyl-carrier protein] <=> 3-Oxodecanoyl-[acp] + CO2 + Acyl-carrier protein (R04960, EC 2.3.1.179). Catalysed by 3-oxoacyl-[acyl-carrier-protein] synthase II: fabF.
3-Oxodecanoyl-[acp] <=> (3R)-3-Hydroxydecanoyl-[acyl-carrier protein]. (3R)-3-Hydroxydecanoyl-[acyl-carrier protein] + NADP+ <=> 3-Oxodecanoyl-[acp] + NADPH (R04534, EC 1.1.1.100). Catalysed by 3-oxoacyl-[acyl-carrier protein] reductase: fabG.
trans-Dec-2-enoyl-[acp] <=> Decanoyl-[acp]. Decanoyl-[acp] + NAD+ <=> trans-Dec-2-enoyl-[acp] + NADH + H+ (R04961, EC 1.3.1.9). Catalysed by enoyl-[acyl-carrier protein] reductase I: fabI.
trans-Dec-2-enoyl-[acp] <=> Decanoyl-[acp]. Decanoyl-[acp] + NADP+ <=> trans-Dec-2-enoyl-[acp] + NADPH + H+ (R04962, EC 1.3.1.10). Catalysed by enoyl-[acyl-carrier protein] reductase I: fabI.
Decanoyl-[acp] + Malonyl-[acyl-carrier protein] <=> 3-Oxododecanoyl-[acp]. Decanoyl-[acp] + Malonyl-[acyl-carrier protein] <=> 3-Oxododecanoyl-[acp] + CO2 + Acyl-carrier protein (R04963, EC 2.3.1.179). Catalysed by 3-oxoacyl-[acyl-carrier-protein] synthase II: fabF.
3-Oxododecanoyl-[acp] <=> (3R)-3-Hydroxydodecanoyl-[acyl-carrier protein]. (3R)-3-Hydroxydodecanoyl-[acyl-carrier protein] + NADP+ <=> 3-Oxododecanoyl-[acp] + NADPH + H+ (R04964, EC 1.1.1.100). Catalysed by 3-oxoacyl-[acyl-carrier protein] reductase: fabG.
trans-Dodec-2-enoyl-[acp] <=> Dodecanoyl-[acyl-carrier protein]. Dodecanoyl-[acyl-carrier protein] + NAD+ <=> trans-Dodec-2-enoyl-[acp] + NADH + H+ (R04724, EC 1.3.1.9). Catalysed by enoyl-[acyl-carrier protein] reductase I: fabI.
trans-Dodec-2-enoyl-[acp] <=> Dodecanoyl-[acyl-carrier protein]. Dodecanoyl-[acyl-carrier protein] + NADP+ <=> trans-Dodec-2-enoyl-[acp] + NADPH + H+ (R04725, EC 1.3.1.10). Catalysed by enoyl-[acyl-carrier protein] reductase I: fabI.
Dodecanoyl-[acyl-carrier protein] + Malonyl-[acyl-carrier protein] <=> 3-Oxotetradecanoyl-[acp]. Dodecanoyl-[acyl-carrier protein] + Malonyl-[acyl-carrier protein] <=> 3-Oxotetradecanoyl-[acp] + CO2 + Acyl-carrier protein (R04726, EC 2.3.1.179). Catalysed by 3-oxoacyl-[acyl-carrier-protein] synthase II: fabF.
3-Oxotetradecanoyl-[acp] <=> (3R)-3-Hydroxytetradecanoyl-[acyl-carrier protein]. (3R)-3-Hydroxytetradecanoyl-[acyl-carrier protein] + NADP+ <=> 3-Oxotetradecanoyl-[acp] + NADPH + H+ (R04566, EC 1.1.1.100). Catalysed by 3-oxoacyl-[acyl-carrier protein] reductase: fabG.
trans-Tetradec-2-enoyl-[acp] <=> Tetradecanoyl-[acp]. Tetradecanoyl-[acp] + NAD+ <=> trans-Tetradec-2-enoyl-[acp] + NADH + H+ (R04966, EC 1.3.1.9). Catalysed by enoyl-[acyl-carrier protein] reductase I: fabI.
trans-Tetradec-2-enoyl-[acp] <=> Tetradecanoyl-[acp]. Tetradecanoyl-[acp] + NADP+ <=> trans-Tetradec-2-enoyl-[acp] + NADPH + H+ (R04967, EC 1.3.1.10). Catalysed by enoyl-[acyl-carrier protein] reductase I: fabI.
Tetradecanoyl-[acp] + Malonyl-[acyl-carrier protein] <=> 3-Oxohexadecanoyl-[acp]. Tetradecanoyl-[acp] + Malonyl-[acyl-carrier protein] <=> 3-Oxohexadecanoyl-[acp] + CO2 + Acyl-carrier protein (R04968, EC 2.3.1.179). Catalysed by 3-oxoacyl-[acyl-carrier-protein] synthase II: fabF.
3-Oxohexadecanoyl-[acp] <=> (3R)-3-Hydroxypalmitoyl-[acyl-carrier protein]. (3R)-3-Hydroxypalmitoyl-[acyl-carrier protein] + NADP+ <=> 3-Oxohexadecanoyl-[acp] + NADPH + H+ (R04543, EC 1.1.1.100). Catalysed by 3-oxoacyl-[acyl-carrier protein] reductase: fabG.
trans-Hexadec-2-enoyl-[acp] <=> Hexadecanoyl-[acp]. Hexadecanoyl-[acp] + NAD+ <=> trans-Hexadec-2-enoyl-[acp] + NADH + H+ (R04969, EC 1.3.1.9). Catalysed by enoyl-[acyl-carrier protein] reductase I: fabI.
trans-Hexadec-2-enoyl-[acp] <=> Hexadecanoyl-[acp]. Hexadecanoyl-[acp] + NADP+ <=> trans-Hexadec-2-enoyl-[acp] + NADPH + H+ (R04970, EC 1.3.1.10). Catalysed by enoyl-[acyl-carrier protein] reductase I: fabI.
Malonyl-CoA + Acyl-carrier protein <=> Malonyl-[acyl-carrier protein]. Malonyl-CoA + Acyl-carrier protein <=> CoA + Malonyl-[acyl-carrier protein] (R01626, EC 2.3.1.39). Catalysed by [acyl-carrier-protein] S-malonyltransferase: fabD (dcmb_1135).
Pyruvate <=> Phosphoenolpyruvate. ATP + Pyruvate + H2O <=> AMP + Phosphoenolpyruvate + Orthophosphate (R00199, EC 2.7.9.2). Catalysed by pyruvate, water dikinase: ppsA (dcmb_562).
2-Oxoglutarate <=> L-Glutamate. L-Glutamate + NADP+ + H2O <=> 2-Oxoglutarate + Ammonia + NADPH + H+ (R00248, EC 1.4.1.13). Catalysed by glutamate synthase (NADPH) small chain: dcmb_37.
6-(Hydroxymethyl)-7,8-dihydropterin <=> 6-Hydroxymethyl-7,8-dihydropterin diphosphate. ATP + 6-(Hydroxymethyl)-7,8-dihydropterin <=> AMP + 6-Hydroxymethyl-7,8-dihydropterin diphosphate (R03503, EC 2.7.6.3). Catalysed by 2-amino-4-hydroxy-6-hydroxymethyldihydropteridine diphosphokinase: folK (dcmb_1490).
6-(Hydroxymethyl)-7,8-dihydropterin <=> Dihydropteroate. 6-(Hydroxymethyl)-7,8-dihydropterin + 4-Aminobenzoate <=> Dihydropteroate + H2O (R03066, EC 2.5.1.15). Catalysed by dihydropteroate synthase: folP (dcmb_1489).
6-Hydroxymethyl-7,8-dihydropterin diphosphate <=> Dihydropteroate. 6-Hydroxymethyl-7,8-dihydropterin diphosphate + 4-Aminobenzoate <=> Diphosphate + Dihydropteroate (R03067, EC 2.5.1.15). Catalysed by dihydropteroate synthase: folP.
Dihydropteroate <=> Dihydrofolate. ATP + Dihydropteroate + L-Glutamate <=> ADP + Orthophosphate + Dihydrofolate (R02237, EC 6.3.2.12, 6.3.2.17). Catalysed by dihydrofolate synthase / folylpolyglutamate synthase: folC (dcmb_15).
5'-Methylthioadenosine <=> S-Methyl-5-thio-D-ribose 1-phosphate. 5'-Methylthioadenosine + Orthophosphate <=> Adenine + S-Methyl-5-thio-D-ribose 1-phosphate (R01402, EC 2.4.2.28). Catalysed by 5'-methylthioadenosine phosphorylase: mtaP (dcmb_526).
S-Methyl-5-thio-D-ribose 1-phosphate <=> S-Methyl-5-thio-D-ribulose 1-phosphate (R04420, EC 5.3.1.23). Catalysed by methylthioribose-1-phosphate isomerase: mtnA (dcmb_527).
2-Hydroxy-3-keto-5-methylthiopentenyl-1-phosphate <=> 1,2-Dihydroxy-5-(methylthio)pent-1-en-3-one. 2-Hydroxy-3-keto-5-methylthiopentenyl-1-phosphate + H2O <=> 1,2-Dihydroxy-5-(methylthio)pent-1-en-3-one + Orthophosphate (R07394, EC 3.1.3.87). Catalysed by 2-hydroxy-3-keto-5-methylthiopentenyl-1-phosphate phosphatase: dcmb_727.
Cobalt-precorrin 7 <=> Cobalt-precorrin 8. Cobalt-precorrin 7 + S-Adenosyl-L-methionine <=> Cobalt-precorrin 8 + S-Adenosyl-L-homocysteine (R07775, EC 2.1.1.289). Catalysed by cobalt-precorrin-7 (C5)-methyltransferase: dcmb_245.
Cobyrinate <=> Cob(II)yrinate a,c diamide. Cobyrinate + 2 L-Glutamine + 2 ATP + 2 H2O <=> Cob(II)yrinate a,c diamide + 2 L-Glutamate + 2 ADP + 2 Orthophosphate (R05815, EC 6.3.5.11). Catalysed by cobyrinic acid a,c-diamide synthase: cbiA (dcmb_150).
Hydrogenobyrinate <=> Hydrogenobyrinate a,c diamide. Hydrogenobyrinate + 2 L-Glutamine + 2 ATP + 2 H2O <=> Hydrogenobyrinate a,c diamide + 2 Orthophosphate + 2 L-Glutamate + 2 ADP (R05224, EC 6.3.5.9). Catalysed by cobyrinic acid a,c-diamide synthase: cbiA.
alpha-D-Glucose 6-phosphate <=> beta-D-Glucose 6-phosphate (R02739, EC 5.3.1.9). Catalysed by glucose/mannose-6-phosphate isomerase: dcmb_518.
L-Glutamate <=> L-Glutamyl-tRNA(Glu). tRNA(Glu) + L-Glutamate + ATP <=> L-Glutamyl-tRNA(Glu) + Diphosphate + AMP (R05578, EC 6.1.1.17). Catalysed by glutamyl-tRNA synthetase: gltX (dcmb_1224).
D-Ribulose 1-phosphate <=> Glycerone phosphate. D-Ribulose 1-phosphate <=> Glycerone phosphate + Glycolaldehyde (R12696, EC 4.1.2.17). Catalysed by L-fuculose-phosphate aldolase: dcmb_1527.
1,4-Dihydroxy-2-naphthoate + all-trans-Polyprenyl diphosphate <=> Demethylmenaquinol. all-trans-Polyprenyl diphosphate + 1,4-Dihydroxy-2-naphthoate <=> Demethylmenaquinol + Diphosphate + CO2 (R10757, EC 2.5.1.74). Catalysed by 1,4-dihydroxy-2-naphthoate polyprenyltransferase: dcmb_413.
Demethylmenaquinol <=> Menaquinol. Demethylmenaquinol + S-Adenosyl-L-methionine <=> Menaquinol + S-Adenosyl-L-homocysteine (R09736, EC 2.1.1.163). Catalysed by demethylmenaquinone methyltransferase / 2-methoxy-6-polyprenyl-1,4-benzoquinol methylase: dcmb_410, dcmb_411.
2-Methoxy-6-all-trans-polyprenyl-1,4-benzoquinol <=> 5-Methoxy-2-methyl-3-(all-trans-polyprenyl)benzene-1,4-diol. S-Adenosyl-L-methionine + 2-Methoxy-6-all-trans-polyprenyl-1,4-benzoquinol <=> S-Adenosyl-L-homocysteine + 5-Methoxy-2-methyl-3-(all-trans-polyprenyl)benzene-1,4-diol (R09737, EC 2.1.1.201). Catalysed by demethylmenaquinone methyltransferase / 2-methoxy-6-polyprenyl-1,4-benzoquinol methylase: dcmb_410, dcmb_411.
Xylitol <=> D-Xylulose. Xylitol + NAD+ <=> D-Xylulose + NADH + H+ (R01896, EC 1.1.1.14). Catalysed by L-iditol 2-dehydrogenase: dcmb_147.
N-Succinyl-2-L-amino-6-oxoheptanedioate <=> N-Succinyl-LL-2,6-diaminoheptanedioate. N-Succinyl-LL-2,6-diaminoheptanedioate + 2-Oxoglutarate <=> N-Succinyl-2-L-amino-6-oxoheptanedioate + L-Glutamate (R04475, EC 2.6.1.17). Catalysed by acetylornithine/N-succinyldiaminopimelate aminotransferase: argD.
Phenylacetic acid <=> Phenylacetyl-CoA. ATP + Phenylacetic acid + CoA <=> AMP + Diphosphate + Phenylacetyl-CoA (R02539, EC 6.2.1.30). Catalysed by phenylacetate-CoA ligase: paaK (dcmb_951).
L-Formylkynurenine <=> L-Kynurenine. L-Formylkynurenine + H2O <=> Formate + L-Kynurenine (R01959, EC 3.5.1.9). Catalysed by arylformamidase: dcmb_645.
L-Leucine <=> 4-Methyl-2-oxopentanoate. L-Leucine + 2-Oxoglutarate <=> 4-Methyl-2-oxopentanoate + L-Glutamate (R01090, EC 2.6.1.42). Catalysed by branched-chain amino acid aminotransferase: dcmb_9.
Coenzyme M 7-mercaptoheptanoylthreonine-phosphate heterodisulfide <=> Coenzyme B + Coenzyme M. Coenzyme B + Coenzyme M + 2 Reduced ferredoxin + 2 H+ <=> Coenzyme M 7-mercaptoheptanoylthreonine-phosphate heterodisulfide + 2 Oxidized ferredoxin + 2 Hydrogen (R11943, EC 1.8.98.5). Catalysed by F420-non-reducing hydrogenase large subunit: vhcA (dcmb_621); F420-non-reducing hydrogenase small subunit: vhcG (dcmb_620).
Anthraniloyl-CoA <=> 2-Methylquinolin-4-ol. Anthraniloyl-CoA + 2 Malonyl-CoA <=> 2-Methylquinolin-4-ol + 3 CO2 + 3 CoA (R12049, EC 2.3.1.-). Catalysed by acyl carrier protein: dcmb_1138.

The pathway described above: Metabolic pathways - Dehalococcoides mccartyi DCMB5
KEGG pathway dmd01100
